One subsystem of KBase model GCF_000014965.1, a genome-scale metabolic model of Syntrophobacter fumaroxidans MPOB: 51 reactions and 44 genes.
The model file names no subsystems; reactions are grouped by the subsystem or pathway that their identifiers have in BiGG, VMH, KEGG or MetaCyc, so a group may be only a fragment of its pathway.

reaction | equation | compartment | EC | gene rule | PMID
guanosine-3',5'-bis(diphosphate) 3'-diphosphohydrolase | H2O + Guanosine 3',5'-bis(diphosphate) → PPi + GDP | cytosol | 3.1.7.2 | SFUM_RS10920 | -
ATP:AMP phosphotransferase | ATP + AMP + H+ ⇌ 2 ADP | cytosol | 2.7.4.3 | SFUM_RS08155 | -
1-(5-Phospho-D-ribosyl)-5-amino-4-imidazolecarboxylate carboxy-lyase | H+ + 5'-Phosphoribosyl-4-carboxy-5-aminoimidazole → CO2 + AIR | cytosol | 4.1.1.21 | SFUM_RS14295 or SFUM_RS14295 | -
2-(Formamido)-N1-(5-phosphoribosyl)acetamidine cyclo-ligase (ADP-forming) | ATP + 5'-Phosphoribosylformylglycinamidine ⇌ ADP + Phosphate + H+ + AIR | cytosol | 6.3.3.1 | SFUM_RS16945 | -
2'-Deoxyguanosine 5'-monophosphate phosphohydrolase | H2O + dGMP → Phosphate + Deoxyguanosine | cytosol | 3.1.3.5 | SFUM_RS03860 | -
Deoxyguanosine:orthophosphate ribosyltransferase | Phosphate + Deoxyguanosine ⇌ Guanine + deoxyribose-1-phosphate | cytosol | 2.4.2.1, 2.4.2.4 | SFUM_RS07415 and SFUM_RS15360 | -
guanosine:phosphate alpha-D-ribosyltransferase | Phosphate + Guanosine ⇌ Guanine + Ribose 1-phosphate | cytosol | 2.4.2.1, 2.4.2.15 | SFUM_RS07415 and SFUM_RS15360 | -
GMP:diphosphate 5-phospho-alpha-D-ribosyltransferase | PRPP + Guanine → PPi + H+ + GMP | cytosol | 2.4.2.22, 2.4.2.7, 2.4.2.8 | SFUM_RS07380 | -
Guanosine 5'-monophosphate phosphohydrolase | H2O + GMP → Phosphate + Guanosine | cytosol | 3.1.3.5 | SFUM_RS03860 | -
ATP:GMP phosphotransferase | ATP + H+ + GMP ⇌ ADP + GDP | cytosol | 2.7.4.8 | SFUM_RS18775 | -
inosine:phosphate alpha-D-ribosyltransferase | Phosphate + Inosine ⇌ HYXN + Ribose 1-phosphate | cytosol | 2.4.2.1, 2.4.2.15 | SFUM_RS07415 and SFUM_RS15360 | -
IMP:diphosphate phospho-D-ribosyltransferase | PRPP + HYXN → PPi + H+ + IMP | cytosol | 2.4.2.8 | SFUM_RS07380 | -
IMP:L-aspartate ligase (GDP-forming) | GTP + L-Aspartate + IMP → Phosphate + GDP + 2 H+ + Adenylosuccinate | cytosol | 6.3.4.4 | SFUM_RS06630 | -
N6-(1,2-dicarboxyethyl)AMP AMP-lyase (fumarate-forming) | Adenylosuccinate ⇌ AMP + Fumarate | cytosol | 4.3.2.2 | SFUM_RS03395 | -
1-(5'-Phosphoribosyl)-5-amino-4-(N-succinocarboxamide)-imidazole AMP-lyase | SAICAR ⇌ H+ + Fumarate + AICAR | cytosol | 4.3.2.2 | SFUM_RS03395 | -
10-Formyltetrahydrofolate:5'-phosphoribosyl-5-amino-4-imidazolecarboxamide formyltransferase | 10-Formyltetrahydrofolate + AICAR ⇌ Tetrahydrofolate + FAICAR | cytosol | 2.1.2.3 | SFUM_RS15950 and SFUM_RS14305 | -
10-Formyltetrahydrofolate:5'-phosphoribosylglycinamide formyltransferase | 10-Formyltetrahydrofolate + GAR ⇌ H+ + Tetrahydrofolate + N-Formyl-GAR | cytosol | 2.1.2.2 | SFUM_RS06185 and SFUM_RS02220 | -
5'-Phosphoribosylformylglycinamide:L-glutamine amido-ligase (ADP-forming) | H2O + ATP + L-Glutamine + N-Formyl-GAR → ADP + Phosphate + L-Glutamate + H+ + 5'-Phosphoribosylformylglycinamidine | cytosol | 6.3.5.3 | SFUM_RS02210 and SFUM_RS02215 | -
IMP 1,2-hydrolase (decyclizing) | H2O + IMP ⇌ FAICAR | cytosol | 2.1.2.3, 3.5.4.10 | SFUM_RS15950 and SFUM_RS14305 | -
Inosine 5'-monophosphate phosphohydrolase | H2O + IMP → Phosphate + Inosine | cytosol | 3.1.3.5, 3.1.3.99 | SFUM_RS03860 | -
IMP:NAD+ oxidoreductase | H2O + NAD + IMP ⇌ NADH + H+ + XMP | cytosol | 1.1.1.205 | SFUM_RS10975 | -
Xanthosine 5'-phosphate phosphohydrolase | H2O + XMP → Phosphate + Xanthosine | cytosol | 3.1.3.5 | SFUM_RS03860 | -
Xanthosine:orthophosphate ribosyltransferase | Phosphate + Xanthosine ⇌ XAN + Ribose 1-phosphate | cytosol | 2.4.2.-, 2.4.2.1 | SFUM_RS07415 and SFUM_RS15360 | -
hypoxanthine:NAD+ oxidoreductase | H2O + NAD + HYXN ⇌ NADH + H+ + XAN | cytosol | 1.17.1.4 | SFUM_RS12980 or (SFUM_RS06820 and SFUM_RS10415) or SFUM_RS10405 or (SFUM_RS06820 and SFUM_RS10410) | -
xanthine:NAD+ oxidoreductase | H2O + NAD + XAN → NADH + H+ + Urate | cytosol | 1.1.1.204, 1.17.1.4 | SFUM_RS12980 or (SFUM_RS06820 and SFUM_RS10405 and SFUM_RS10410 and SFUM_RS10415) | -
XMP:pyrophosphate phosphoribosyltransferase | PRPP + XAN → PPi + H+ + XMP | cytosol | 2.4.2.22, 2.4.2.8 | SFUM_RS07380 | -
Xanthosine-5'-phosphate:ammonia ligase (AMP-forming) | ATP + NH3 + XMP → PPi + AMP + 3 H+ + GMP | cytosol | 6.3.4.1, 6.3.5.2 | - | -
Adenosine:phosphate alpha-D-ribosyltransferase | Phosphate + Adenosine ⇌ Adenine + Ribose 1-phosphate | cytosol | 2.4.2.1 | SFUM_RS07415 and SFUM_RS15360 | -
Adenine aminohydrolase | H2O + H+ + Adenine → NH3 + HYXN | cytosol | 3.5.4.2 | SFUM_RS02130 | -
Deoxyinosine:orthophosphate ribosyltransferase | Phosphate + Deoxyinosine ⇌ HYXN + deoxyribose-1-phosphate | cytosol | 2.4.2.1, 2.4.2.4 | SFUM_RS07415 and SFUM_RS15360 | -
Deoxyadenosine:orthophosphate ribosyltransferase | Phosphate + Deoxyadenosine ⇌ Adenine + deoxyribose-1-phosphate | cytosol | 2.4.2.1 | SFUM_RS07415 and SFUM_RS15360 | -
rxn04457 | 5-Hydroxy-2-oxo-4-ureido-2,5-dihydro-1H-imidazole-5-carboxylate → CO2 + (R)-Allantoin | cytosol | - | - | -
5-phosphoribosylamine:diphosphate phospho-alpha-D-ribosyltransferase (glutamate-amidating) | H2O + L-Glutamine + PRPP → PPi + L-Glutamate + H+ + 5-Phosphoribosylamine | cytosol | 2.4.2.14 | SFUM_RS01370 and SFUM_RS00045 | -
5-Phospho-D-ribosylamine:glycine ligase (ADP-forming) | ATP + Glycine + 5-Phosphoribosylamine → ADP + Phosphate + H+ + GAR | cytosol | 6.3.4.13 | SFUM_RS14300 | -
ATP:GDP phosphotransferase | ATP + GDP ⇌ ADP + GTP | cytosol | 2.7.4.6 | SFUM_RS02570 | -
Adenosine 5'-monophosphate phosphohydrolase | H2O + AMP ⇌ Phosphate + Adenosine | cytosol | 3.1.3.5 | SFUM_RS03860 | -
ATP:(d)GMP phosphotransferase | ATP + H+ + dGMP ⇌ ADP + dGDP | cytosol | 2.7.4.12, 2.7.4.8 | SFUM_RS18775 | -
ATP:dGDP phosphotransferase | ATP + dGDP ⇌ ADP + dGTP | cytosol | 2.7.4.6 | SFUM_RS02570 | -
1-(5-Phosphoribosyl)-5-amino-4-carboxyimidazole:L-aspartate ligase (ADP-forming) | ATP + L-Aspartate + 5'-Phosphoribosyl-4-carboxy-5-aminoimidazole → ADP + Phosphate + H+ + SAICAR | cytosol | 6.3.2.6 | SFUM_RS06595 | -
ATP:IDP phosphotransferase | ATP + IDP ⇌ ADP + ITP | cytosol | 2.7.4.6 | SFUM_RS02570 | -
ADPribose ribophosphohydrolase | H2O + ADPribose → AMP + 2 H+ + ribose-5-phosphate | cytosol | 3.6.1.-, 3.6.1.13, 3.6.1.21 | SFUM_RS06290 and SFUM_RS02460 and SFUM_RS01170 and SFUM_RS17860 | -
ATP:sulfate adenylyltransferase | ATP + Sulfate ⇌ PPi + APS | cytosol | 2.7.7.4 | SFUM_RS05450 | -
ATP:adenylylsulfate 3'-phosphotransferase | ATP + APS ⇌ ADP + 3-phosphoadenylylsulfate + H+ | cytosol | 2.7.1.25 | SFUM_RS04025 | -
ATP:GTP 3'-diphosphotransferase | ATP + GTP ⇌ AMP + 2 H+ + Guanosine 5'-triphosphate,3'-diphosphate | cytosol | 2.7.6.5 | SFUM_RS21435 or SFUM_RS10920 | -
ATP diphosphate-lyase (cyclizing; 3',5'-cyclic-AMP-forming) | ATP → PPi + H+ + cAMP | cytosol | 4.6.1.1 | (SFUM_RS02880 and SFUM_RS14535 and SFUM_RS07045 and SFUM_RS22245 and SFUM_RS02885 and SFUM_RS02695 and SFUM_RS21815) or (SFUM_RS07045 and SFUM_RS14535 and SFUM_RS02880 and SFUM_RS22245 and SFUM_RS02885 and SFUM_RS02695 and SFUM_RS21815) | -
ATP:dAMP phosphotransferase | ATP + H+ + dAMP ⇌ ADP + dADP | cytosol | 2.7.4.11, 2.7.4.3 | SFUM_RS08155 | -
ATP:dADP phosphotransferase | ATP + dADP ⇌ ADP + dATP | cytosol | 2.7.4.6 | SFUM_RS02570 | -
2'-Deoxyadenosine 5'-monophosphate phosphohydrolase | H2O + dAMP → Phosphate + Deoxyadenosine | cytosol | 3.1.3.5 | SFUM_RS03860 | -
ATP:carbamate phosphotransferase | ATP + CO2 + NH3 ⇌ ADP + 2 H+ + Carbamoylphosphate | cytosol | 2.7.2.2 | SFUM_RS00255 | -
2'-Deoxyadenosine 5'-triphosphate:oxydized-thioredoxin 2'-oxidoreductase | ATP + trdrd → H2O + dATP + trdox | cytosol | 1.17.4.2 | - | -
2'-Deoxyguanosine 5'-triphosphate:oxydized-thioredoxin 2'-oxidoreductase | GTP + trdrd → H2O + dGTP + trdox | cytosol | 1.17.4.2 | - | -

Genes: SFUM_RS07380, SFUM_RS07415, SFUM_RS15360, SFUM_RS03395, SFUM_RS12980, SFUM_RS06820, SFUM_RS10415, SFUM_RS10405, SFUM_RS10410, SFUM_RS04025, SFUM_RS10920, SFUM_RS08155, SFUM_RS02130, SFUM_RS03860, SFUM_RS14295, SFUM_RS01370, SFUM_RS00045, SFUM_RS02570, SFUM_RS06630, SFUM_RS18775, SFUM_RS06595, SFUM_RS15950, SFUM_RS14305, SFUM_RS06290, SFUM_RS02460, SFUM_RS01170, SFUM_RS17860, SFUM_RS14300, SFUM_RS05450, SFUM_RS21435, SFUM_RS02880, SFUM_RS14535, SFUM_RS07045, SFUM_RS22245, SFUM_RS02885, SFUM_RS02695, SFUM_RS21815, SFUM_RS16945, SFUM_RS10975, SFUM_RS02210, SFUM_RS02215, SFUM_RS00255, SFUM_RS06185, SFUM_RS02220

Subsystem: Purine metabolism